Metabolic pathways - Hymenobacter cellulosilyticus (part 4 of 5)
KEGG pathway hcu01100
Organism: Hymenobacter cellulosilyticus (Prokaryotes > Bacteria > Bacteroidota > Hymenobacter)
Projected from a reference pathway through KEGG orthologs, so not all of it need apply to this organism.

[Further reactions]
  Isocitrate <=> Glyoxylate. Isocitrate <=> Succinate + Glyoxylate (R00479, EC 4.1.3.1). Catalysed by isocitrate/methylisocitrate lyase: aceA.
  5-Hydroxyisourate <=> 5-Hydroxy-2-oxo-4-ureido-2,5-dihydro-1H-imidazole-5-carboxylate. 5-Hydroxyisourate + H2O <=> 5-Hydroxy-2-oxo-4-ureido-2,5-dihydro-1H-imidazole-5-carboxylate (R06601, EC 3.5.2.17). Catalysed by 5-hydroxyisourate hydrolase: uraH (MUN79_27670).
  5-Hydroxy-2-oxo-4-ureido-2,5-dihydro-1H-imidazole-5-carboxylate <=> (S)-Allantoin. 5-Hydroxy-2-oxo-4-ureido-2,5-dihydro-1H-imidazole-5-carboxylate <=> (S)-Allantoin + CO2 (R06604, EC 4.1.1.97). Catalysed by 2-oxo-4-hydroxy-4-carboxy-5-ureidoimidazoline decarboxylase: uraD (MUN79_27665).
  (Gal)1 (GlcNAc)2 (S)1 <=> (Gal)1 (GlcNAc)1 (S)1. G13074 + H2O <=> G01391 + N-Acetyl-D-glucosamine (R07809, EC 3.2.1.52). Catalysed by hexosaminidase: MUN79_20705.
  (Gal)1 (GlcNAc)2 (S)2 <=> (Gal)1 (GlcNAc)1 (S)1. G13073 + H2O <=> G01391 + N-Acetyl-D-glucosamine 6-sulfate (R07810, EC 3.2.1.52). Catalysed by hexosaminidase: MUN79_20705.
  7,8-Dihydroneopterin 3'-triphosphate <=> 6-Pyruvoyltetrahydropterin. 7,8-Dihydroneopterin 3'-triphosphate <=> 6-Pyruvoyltetrahydropterin + Triphosphate (R04286, EC 4.2.3.12). Catalysed by 6-pyruvoyltetrahydropterin/6-carboxytetrahydropterin synthase: MUN79_25365, MUN79_27030.
  L-Serine <=> O-Acetyl-L-serine. L-Serine + Acetyl-CoA <=> O-Acetyl-L-serine + CoA (R00586, EC 2.3.1.30). Catalysed by serine O-acetyltransferase: MUN79_11280.
  D-Fructose 6-phosphate <=> D-Glucosamine 6-phosphate. L-Glutamine + D-Fructose 6-phosphate <=> L-Glutamate + D-Glucosamine 6-phosphate (R00768, EC 2.6.1.16). Catalysed by glutamine---fructose-6-phosphate transaminase (isomerizing): glmS (MUN79_05470).
  UDP-N-acetyl-alpha-D-glucosamine <=> UDP-N-acetyl-3-(1-carboxyvinyl)-D-glucosamine. Phosphoenolpyruvate + UDP-N-acetyl-alpha-D-glucosamine <=> UDP-N-acetyl-3-(1-carboxyvinyl)-D-glucosamine + Orthophosphate (R00660, EC 2.5.1.7). Catalysed by UDP-N-acetylglucosamine 1-carboxyvinyltransferase: murA (MUN79_17400).
  N-Acetylornithine <=> L-Ornithine. N-Acetylornithine + H2O <=> Acetate + L-Ornithine (R00669, EC 3.5.1.16). Catalysed by acetylornithine deacetylase: MUN79_09895.
  D-Mannonate <=> 2-Dehydro-3-deoxy-D-gluconate. D-Mannonate <=> 2-Dehydro-3-deoxy-D-gluconate + H2O (R05606, EC 4.2.1.8). Catalysed by mannonate dehydratase: uxuA (MUN79_09700), uxuA (MUN79_09770).
  Propanoyl-CoA <=> Propenoyl-CoA. Electron-transferring flavoprotein + Propanoyl-CoA <=> Reduced electron-transferring flavoprotein + Propenoyl-CoA (R04432, EC 1.3.8.1). Catalysed by butyryl-CoA dehydrogenase: MUN79_00820.
  L-Ribulose 5-phosphate <=> D-Xylulose 5-phosphate (R05850, EC 5.1.3.4). Catalysed by L-ribulose-5-phosphate 4-epimerase: MUN79_15910.
  D-Tagaturonate <=> D-Altronate. D-Altronate + NAD+ <=> D-Tagaturonate + NADH + H+ (R02555, EC 1.1.1.58). Catalysed by tagaturonate reductase: MUN79_09990.
  (8S)-3',8-Cyclo-7,8-dihydroguanosine 5'-triphosphate <=> Precursor Z. (8S)-3',8-Cyclo-7,8-dihydroguanosine 5'-triphosphate + H2O <=> Precursor Z + Diphosphate (R11372, EC 4.6.1.17). Catalysed by cyclic pyranopterin monophosphate synthase: moaC (MUN79_03725).
  Precursor Z <=> Molybdopterin. Precursor Z + 2 Thiocarboxy-[sulfur-carrier protein] <=> Molybdopterin + 2 Sulfur-carrier protein (R09395, EC 2.8.1.12). Catalysed by molybdopterin synthase catalytic subunit: MUN79_03740.
  Adenylated molybdopterin <=> Molybdoenzyme molybdenum cofactor. Adenylated molybdopterin + Molybdate <=> Molybdoenzyme molybdenum cofactor + AMP + H2O (R09735, EC 2.10.1.1). Catalysed by molybdopterin molybdotransferase: MUN79_03720.
  L-Serine <=> Pyruvate. L-Serine <=> Pyruvate + Ammonia (R00220, EC 4.3.1.17). Catalysed by L-serine dehydratase: sdaAA (MUN79_07330), sdaAB (MUN79_20355).
  8-Amino-7-(carboxyamino)nonanoate <=> Dethiobiotin. 8-Amino-7-(carboxyamino)nonanoate + ATP <=> Dethiobiotin + ADP + Orthophosphate (R12934, EC 6.3.3.3). Catalysed by dethiobiotin synthetase: bioD.
  1D-myo-Inositol 3-phosphate <=> myo-Inositol. 1D-myo-Inositol 3-phosphate + H2O <=> myo-Inositol + Orthophosphate (R01187, EC 3.1.3.25). Catalysed by myo-inositol-1(or 4)-monophosphatase: MUN79_04935, MUN79_16765.
  L-Tyrosine <=> 3,4-Dihydroxy-L-phenylalanine. L-Tyrosine + Oxygen <=> 3,4-Dihydroxy-L-phenylalanine + H2O (R00731, EC 1.14.18.1). Catalysed by tyrosinase: MUN79_26180.
  Sulfate <=> Adenylyl sulfate. ATP + Sulfate <=> Diphosphate + Adenylyl sulfate (R00529, EC 2.7.7.4). Catalysed by sulfate adenylyltransferase subunit 1: MUN79_10540; sulfate adenylyltransferase subunit 2: cysD (MUN79_10545).
  Sulfite <=> Hydrogen sulfide. Hydrogen sulfide + 3 NADP+ + 3 H2O <=> Sulfite + 3 NADPH + 3 H+ (R00858, EC 1.8.1.2). Catalysed by sulfite reductase (NADPH) flavoprotein alpha-component: MUN79_10530; sulfite reductase (NADPH) hemoprotein beta-component: cysI (MUN79_10515).
  1-Acyl-sn-glycerol 3-phosphate <=> Phosphatidate. Phosphatidate + CoA <=> 1-Acyl-sn-glycerol 3-phosphate + Acyl-CoA (R02241, EC 2.3.1.51). Catalysed by 1-acyl-sn-glycerol-3-phosphate acyltransferase: MUN79_04850, MUN79_26465.
  dTDP-4-dehydro-beta-L-rhamnose <=> dTDP-L-rhamnose. dTDP-L-rhamnose + NADP+ <=> dTDP-4-dehydro-beta-L-rhamnose + NADPH + H+ (R02777, EC 1.1.1.133). Catalysed by dTDP-4-dehydrorhamnose reductase: MUN79_00105, MUN79_00110, rfbD (MUN79_10360).
  alpha-Carotene <=> Zeinoxanthin. alpha-Carotene + 2 Reduced ferredoxin + H+ + Oxygen <=> Zeinoxanthin + 2 Oxidized ferredoxin + H2O (R07530, EC 1.14.15.24). Catalysed by beta-carotene 3-hydroxylase: MUN79_13205.
  3-(Methylthio)propanoate <=> 3-(Methylthio)propanoyl-CoA. ATP + 3-(Methylthio)propanoate + CoA <=> AMP + Diphosphate + 3-(Methylthio)propanoyl-CoA (R10820, EC 6.2.1.44). Catalysed by 3-(methylthio)propionyl---CoA ligase: MUN79_25520.
  1,6-Anhydro-N-acetyl-beta-muramate <=> N-Acetylmuramic acid 6-phosphate. ATP + 1,6-Anhydro-N-acetyl-beta-muramate + H2O <=> ADP + N-Acetylmuramic acid 6-phosphate (R12755, EC 2.7.1.170). Catalysed by anhydro-N-acetylmuramic acid kinase: MUN79_00215.
  Prephenate <=> 3-(4-Hydroxyphenyl)pyruvate. Prephenate + NAD+ <=> 3-(4-Hydroxyphenyl)pyruvate + CO2 + NADH + H+ (R01728, EC 1.3.1.12). Catalysed by prephenate dehydrogenase: MUN79_04400.
  Pectin <=> Pectate. Pectin + n H2O <=> n Methanol + Pectate (R02362, EC 3.1.1.11). Catalysed by pectinesterase: MUN79_10015, MUN79_10020.
  L-Ornithine <=> D-Ornithine (R00672, EC 5.1.1.10). Catalysed by amino-acid racemase: MUN79_18005.
  L-Arogenate <=> L-Phenylalanine. L-Arogenate <=> L-Phenylalanine + H2O + CO2 (R00691, EC 4.2.1.51). Catalysed by prephenate dehydratase: MUN79_04410.
  L-Glutamate 5-semialdehyde <=> L-Glutamate. L-Glutamate 5-semialdehyde + NADP+ + H2O <=> L-Glutamate + NADPH + H+ (R13148, EC 1.2.1.88). Catalysed by 1-pyrroline-5-carboxylate dehydrogenase: pruA (MUN79_08920).
  Nitrite <=> Ammonia. Ammonia + 3 NAD+ + 2 H2O <=> Nitrite + 3 NADH + 3 H+ (R00787, EC 1.7.1.15). Catalysed by nitrite reductase (NADH) large subunit: nirB (MUN79_21450).
  Starch <=> D-Glucose 1-phosphate. Starch + Orthophosphate <=> Amylose + D-Glucose 1-phosphate (R02111, EC 2.4.1.1). Catalysed by glycogen phosphorylase: glgP (MUN79_05140); 4-alpha-glucanotransferase: MUN79_03875; pullulanase: pulA (MUN79_03570).
  GDP-4-dehydro-6-deoxy-D-mannose <=> GDP-L-fucose. GDP-L-fucose + NADP+ <=> GDP-4-dehydro-6-deoxy-D-mannose + NADPH + H+ (R05692, EC 1.1.1.271). Catalysed by GDP-L-fucose synthase: MUN79_14660.
  UDP-alpha-D-galactose <=> UDP-alpha-D-galactofuranose (R00505, EC 5.4.99.9). Catalysed by UDP-galactopyranose mutase: glf (MUN79_00115).
  Hexadecanoic acid <=> Palmitoyl-CoA. ATP + Hexadecanoic acid + CoA <=> AMP + Palmitoyl-CoA + Diphosphate (R01280, EC 6.2.1.3). Catalysed by long-chain-fatty-acid---CoA ligase: MUN79_07775.
  Ubiquinone + NADH + H+ => Ubiquinol + NAD+. Ubiquinone + NADH + H+ + 4 H+ <=> Ubiquinol + NAD+ + 4 H+ (R11945, EC 7.1.1.2). Catalysed by NADH-quinone oxidoreductase subunit B: MUN79_08850; NADH-quinone oxidoreductase subunit C: MUN79_08845; NADH-quinone oxidoreductase subunit D: nuoD (MUN79_08840); NADH-quinone oxidoreductase subunit E: MUN79_08835; NADH-quinone oxidoreductase subunit F: nuoF (MUN79_08830); NADH-quinone oxidoreductase subunit I: MUN79_08815; NADH-quinone oxidoreductase subunit K: nuoK (MUN79_08775); NADH-quinone oxidoreductase subunit M: MUN79_08765; NADH-quinone oxidoreductase subunit N: MUN79_08760.
  Plastoquinol + Oxidized plastocyanin => Plastoquinone + Reduced plastocyanin. Plastoquinol + 2 Oxidized plastocyanin + 2 H+ <=> Plastoquinone + 2 Reduced plastocyanin + 4 H+ (R03817, EC 7.1.1.6). Catalysed by cytochrome b6-f complex iron-sulfur subunit: MUN79_08185.
  2-Oxoadipate <=> Glutaryl-CoA. 2-Oxoadipate + CoA + NAD+ <=> Glutaryl-CoA + CO2 + NADH + H+ (R01933, EC 1.2.1.-). Catalysed by dihydrolipoyl dehydrogenase: lpdA; 2-oxoglutarate dehydrogenase E2 component (dihydrolipoamide succinyltransferase): MUN79_18310.
  3-Oxostearoyl-[acp] <=> (3R)-3-Hydroxyoctadecanoyl-[acyl-carrier protein]. 3-Oxostearoyl-[acp] + NADPH + H+ <=> (3R)-3-Hydroxyoctadecanoyl-[acyl-carrier protein] + NADP+ (R07763, EC 1.1.1.100). Catalysed by 3-oxoacyl-[acyl-carrier protein] reductase: MUN79_06125, fabG, MUN79_16750, MUN79_25485.
  (2E)-Octadecenoyl-[acp] <=> Octadecanoyl-[acyl-carrier protein]. (2E)-Octadecenoyl-[acp] + NADH + H+ <=> Octadecanoyl-[acyl-carrier protein] + NAD+ (R07765, EC 1.3.1.9). Catalysed by enoyl-[acyl-carrier protein] reductase I: MUN79_11725.
  Links beta-Carotene and Zeaxanthin. beta-Carotene + 4 Reduced ferredoxin + 2 H+ + 2 Oxygen <=> Zeaxanthin + 4 Oxidized ferredoxin + 2 H2O (R09747, EC 1.14.15.24). Catalysed by beta-carotene 3-hydroxylase: MUN79_13205.
  Zeaxanthin <=> Adonixanthin. Zeaxanthin + 2 Reduced acceptor + 2 Oxygen <=> Adonixanthin + 2 Acceptor + 3 H2O (R07571, EC 1.14.99.64). Catalysed by beta-carotene/zeaxanthin 4-ketolase: MUN79_13255.
  Adonixanthin <=> Astaxanthin. Adonixanthin + 2 Reduced acceptor + 2 Oxygen <=> Astaxanthin + 2 Acceptor + 3 H2O (R07573, EC 1.14.99.64). Catalysed by beta-carotene/zeaxanthin 4-ketolase: MUN79_13255.
  Acyl-carrier protein <=> Pantetheine 4'-phosphate. Acyl-carrier protein + H2O <=> Pantetheine 4'-phosphate + Apo-[acyl-carrier protein] (R01623, EC 3.1.4.14). Catalysed by acyl carrier protein phosphodiesterase: MUN79_20755.
  Hexadecanoyl-[acp] <=> Hexadecenoyl-[acyl-carrier protein]. Hexadecanoyl-[acp] + 2 Reduced ferredoxin + Oxygen + 2 H+ <=> Hexadecenoyl-[acyl-carrier protein] + 2 Oxidized ferredoxin + 2 H2O (R08161, EC 1.14.19.2). Catalysed by acyl-[acyl-carrier protein] desaturase: MUN79_17960.
  Acetoacetyl-CoA <=> Acetoacetate. Succinyl-CoA + Acetoacetate <=> Succinate + Acetoacetyl-CoA (R00410, EC 2.8.3.5). Catalysed by 3-oxoacid CoA-transferase subunit A: MUN79_26040; 3-oxoacid CoA-transferase subunit B: MUN79_26050.
  Acetoacetyl-CoA <=> (S)-3-Hydroxybutanoyl-CoA. (S)-3-Hydroxybutanoyl-CoA + NADP+ <=> Acetoacetyl-CoA + NADPH + H+ (R01976, EC 1.1.1.157). Catalysed by 3-hydroxybutyryl-CoA dehydrogenase: MUN79_12140, MUN79_19120.
  3-Oxopropanoate <=> beta-Alanine. beta-Alanine + 2-Oxoglutarate <=> 3-Oxopropanoate + L-Glutamate (R00908, EC 2.6.1.55). Catalysed by taurine---2-oxoglutarate transaminase: MUN79_14580.
  Propanoyl-CoA <=> Propanoyl phosphate. Propanoyl-CoA + Orthophosphate <=> Propanoyl phosphate + CoA (R00921, EC 2.3.1.8). Catalysed by phosphate acetyltransferase: pta.
  Fumarate <=> L-Aspartate. L-Aspartate <=> Fumarate + Ammonia (R00490, EC 4.3.1.1). Catalysed by aspartate ammonia-lyase: aspA (MUN79_04800).
  L-Glutamate <=> L-Glutamine. L-Glutamine + H2O <=> L-Glutamate + Ammonia (R00256, EC 3.5.1.2, 6.3.5.5). Catalysed by carbamoyl-phosphate synthase large subunit: carB; carbamoyl-phosphate synthase small subunit: carA; phosphoribosylformylglycinamidine synthase subunit PurQ / glutaminase: MUN79_02035.
  2-Oxoglutaramate <=> 2-Oxoglutarate. 2-Oxoglutaramate + H2O <=> 2-Oxoglutarate + Ammonia (R00269, EC 3.5.1.3). Catalysed by omega-amidase: MUN79_01675.
  L-Glutamate <=> D-Glutamate (R00260, EC 5.1.1.3). Catalysed by glutamate racemase: murI (MUN79_24205).
  2-Oxoglutarate <=> L-Glutamate. 2 L-Glutamate + NADP+ <=> L-Glutamine + 2-Oxoglutarate + NADPH + H+ (R00114, EC 1.4.1.13). Catalysed by glutamate synthase (NADPH) large chain: gltB; glutamate synthase (NADPH) small chain: MUN79_27700.
  L-Glutamate <=> (S)-1-Pyrroline-5-carboxylate. (S)-1-Pyrroline-5-carboxylate + NAD+ + 2 H2O <=> L-Glutamate + NADH + H+ (R00707, EC 1.2.1.88). Catalysed by 1-pyrroline-5-carboxylate dehydrogenase: pruA.
  2-Oxoglutarate <=> L-Glutamate. L-Glutamate + NAD+ + H2O <=> 2-Oxoglutarate + Ammonia + NADH + H+ (R00243, EC 1.4.1.3). Catalysed by glutamate dehydrogenase (NAD(P)+): MUN79_05900.
  (4R)-4-Hydroxy-2-oxoglutarate <=> L-erythro-4-Hydroxyglutamate. L-erythro-4-Hydroxyglutamate + 2-Oxoglutarate <=> (4R)-4-Hydroxy-2-oxoglutarate + L-Glutamate (R05052, EC 2.6.1.1). Catalysed by aspartate aminotransferase: MUN79_09380, MUN79_12760, MUN79_22465, MUN79_24330.
  L-erythro-4-Hydroxyglutamate <=> L-1-Pyrroline-3-hydroxy-5-carboxylate. L-1-Pyrroline-3-hydroxy-5-carboxylate + NAD+ + 2 H2O <=> L-erythro-4-Hydroxyglutamate + NADH + H+ (R04444, EC 1.2.1.88). Catalysed by 1-pyrroline-5-carboxylate dehydrogenase: pruA.
  L-erythro-4-Hydroxyglutamate <=> L-1-Pyrroline-3-hydroxy-5-carboxylate. L-1-Pyrroline-3-hydroxy-5-carboxylate + NADP+ + 2 H2O <=> L-erythro-4-Hydroxyglutamate + NADPH + H+ (R04445, EC 1.2.1.88). Catalysed by 1-pyrroline-5-carboxylate dehydrogenase: pruA.
  L-erythro-4-Hydroxyglutamate <=> L-4-Hydroxyglutamate semialdehyde. L-erythro-4-Hydroxyglutamate + NADH + H+ <=> L-4-Hydroxyglutamate semialdehyde + NAD+ + H2O (R05051, EC 1.2.1.88). Catalysed by 1-pyrroline-5-carboxylate dehydrogenase: pruA.
  Hydroxypyruvate <=> 2-Hydroxy-3-oxopropanoate (R01394, EC 5.3.1.22). Catalysed by hydroxypyruvate isomerase: MUN79_17665.
  Glycine <=> L-2-Amino-3-oxobutanoic acid. Acetyl-CoA + Glycine <=> CoA + L-2-Amino-3-oxobutanoic acid (R00371, EC 2.3.1.29). Catalysed by glycine C-acetyltransferase: kbl (MUN79_02950), MUN79_19445.
  Glycine <=> L-Threonine. L-Threonine <=> Glycine + Acetaldehyde (R00751, EC 4.1.2.48). Catalysed by threonine aldolase: MUN79_24460.
  Acetaldehyde <=> Acetate. Acetaldehyde + NADP+ + H2O <=> Acetate + NADPH + H+ (R00711, EC 1.2.1.-). Catalysed by aldehyde dehydrogenase: MUN79_10400.
  alpha-D-Ribose 1,2-cyclic phosphate 5-phosphate <=> D-Ribose 1,5-bisphosphate. alpha-D-Ribose 1,2-cyclic phosphate 5-phosphate + H2O <=> D-Ribose 1,5-bisphosphate (R10205, EC 3.1.4.55). Catalysed by phosphoribosyl 1,2-cyclic phosphate phosphodiesterase: MUN79_22675.
  Acetyl phosphate <=> Acetate. Acetyl phosphate + H2O <=> Acetate + Orthophosphate (R00317, EC 3.6.1.7). Catalysed by acylphosphatase: MUN79_10805.
  Pyruvate <=> Acetyl-CoA. Pyruvate + CoA + NAD+ <=> Acetyl-CoA + CO2 + NADH + H+ (R00209, EC 1.2.1.104). Catalysed by dihydrolipoyl dehydrogenase: lpdA.
  Pyruvate <=> L-Cysteine. L-Cysteine + H2O <=> Hydrogen sulfide + Pyruvate + Ammonia (R00782, EC 4.4.1.13). Catalysed by cysteine-S-conjugate beta-lyase: MUN79_27425.
  L-Cystine <=> Thiocysteine. L-Cystine + H2O <=> Pyruvate + Ammonia + Thiocysteine (R02408, EC 4.4.1.13). Catalysed by cysteine-S-conjugate beta-lyase: MUN79_27425.
  L-Cysteate <=> 3-Sulfopyruvate. L-Cysteate + 2-Oxoglutarate <=> 3-Sulfopyruvate + L-Glutamate (R02433, EC 2.6.1.1). Catalysed by aspartate aminotransferase: MUN79_09380, MUN79_12760, MUN79_22465, MUN79_24330.
  Pyruvate <=> Mercaptopyruvate. Mercaptopyruvate + Thioredoxin <=> Hydrogen sulfide + Pyruvate + Thioredoxin disulfide (R03105, EC 2.8.1.2). Catalysed by thiosulfate/3-mercaptopyruvate sulfurtransferase: MUN79_22720.
  L-Cysteine <=> D-Cysteine (R00903, EC 5.1.1.10). Catalysed by amino-acid racemase: MUN79_18005.
  Pyruvate <=> Acetate. Pyruvate + Ubiquinone + H2O <=> Acetate + Ubiquinol + CO2 (R03145, EC 1.2.5.1). Catalysed by pyruvate dehydrogenase (quinone): MUN79_26900.
  3-Sulfinylpyruvate <=> 3-Sulfino-L-alanine. 3-Sulfino-L-alanine + 2-Oxoglutarate <=> 3-Sulfinylpyruvate + L-Glutamate (R02619, EC 2.6.1.1). Catalysed by aspartate aminotransferase: MUN79_09380, MUN79_12760, MUN79_22465, MUN79_24330.
  L-Cysteine + [Enzyme]-cysteine <=> [Enzyme]-S-sulfanylcysteine. [Enzyme]-cysteine + L-Cysteine <=> [Enzyme]-S-sulfanylcysteine + L-Alanine (R07460, EC 2.8.1.7). Catalysed by cysteine desulfurase: MUN79_07720, MUN79_24085.
  Taurine <=> Sulfoacetaldehyde. Taurine + 2-Oxoglutarate <=> Sulfoacetaldehyde + L-Glutamate (R01684, EC 2.6.1.55). Catalysed by taurine---2-oxoglutarate transaminase: MUN79_14580.
  Mercaptopyruvate <=> L-Cysteine. L-Cysteine + 2-Oxoglutarate <=> Mercaptopyruvate + Glutamate (R00896, EC 2.6.1.1). Catalysed by aspartate aminotransferase: MUN79_09380, MUN79_12760, MUN79_22465, MUN79_24330.
  2-Oxoglutarate <=> Succinyl-CoA. 2-Oxoglutarate + CoA + NAD+ <=> Succinyl-CoA + CO2 + NADH + H+ (R08549, EC 1.2.1.105). Catalysed by 2-oxoglutarate dehydrogenase E1 component: MUN79_02545; dihydrolipoyl dehydrogenase: lpdA; 2-oxoglutarate dehydrogenase E2 component (dihydrolipoamide succinyltransferase): MUN79_18310.
  D-Glutamate <=> D-Glutamine. D-Glutamine + H2O <=> D-Glutamate + Ammonia (R01579, EC 3.5.1.2). Catalysed by phosphoribosylformylglycinamidine synthase subunit PurQ / glutaminase: MUN79_02035.
  L-Glutamine <=> D-Glutamine (R00579, EC 5.1.1.10). Catalysed by amino-acid racemase: MUN79_18005.
  2-Methylpropanoyl-CoA <=> 2-Methylprop-2-enoyl-CoA. 2-Methylpropanoyl-CoA + Acceptor <=> 2-Methylprop-2-enoyl-CoA + Reduced acceptor (R02661, EC 1.3.8.1). Catalysed by butyryl-CoA dehydrogenase: MUN79_00820.
  (S)-3-Hydroxyisobutyrate <=> (S)-Methylmalonate semialdehyde. (S)-3-Hydroxyisobutyrate + NAD+ <=> (S)-Methylmalonate semialdehyde + NADH + H+ (R05066, EC 1.1.1.31). Catalysed by 3-hydroxyisobutyrate dehydrogenase: MUN79_21735.
  Phenylpyruvate <=> 2-Hydroxyphenylacetate. Phenylpyruvate + Oxygen <=> 2-Hydroxyphenylacetate + CO2 (R01372, EC 1.13.11.27). Catalysed by 4-hydroxyphenylpyruvate dioxygenase: hppD.
  2-Phenylacetamide <=> Phenylacetic acid. 2-Phenylacetamide + H2O <=> Phenylacetic acid + Ammonia (R02540, EC 3.5.1.4). Catalysed by amidase: MUN79_24625.
  L-Phenylalanine <=> L-Tyrosine. Tetrahydrobiopterin + L-Phenylalanine + Oxygen <=> Dihydrobiopterin + L-Tyrosine + H2O (R01795, EC 1.14.16.1). Catalysed by phenylalanine-4-hydroxylase: MUN79_16290.
  L-Tyrosine + 3,4-Dihydroxy-L-phenylalanine <=> Dopaquinone. 3,4-Dihydroxy-L-phenylalanine + L-Tyrosine + Oxygen <=> Dopaquinone + 3,4-Dihydroxy-L-phenylalanine + H2O (R02078, EC 1.14.18.1). Catalysed by tyrosinase: MUN79_26180.
  Mandelonitrile <=> Prunasin. Prunasin + H2O <=> Mandelonitrile + D-Glucose (R02558, EC 3.2.1.21). Catalysed by beta-glucosidase: MUN79_03960, MUN79_09680, bglX (MUN79_09735), MUN79_09800.
  Prunasin <=> Amygdalin. Prunasin + D-Glucose <=> Amygdalin + H2O (R02985, EC 3.2.1.21). Catalysed by beta-glucosidase: MUN79_03960, MUN79_09680, bglX, MUN79_09800.
  Quercetin <=> Isoquercitrin. Isoquercitrin + H2O <=> Quercetin + beta-D-Glucose (R13065, EC 3.2.1.21). Catalysed by beta-glucosidase: MUN79_03960, MUN79_09680, bglX, MUN79_09800.
  Itaconate <=> Itaconyl-CoA. ATP + Itaconate + CoA <=> ADP + Orthophosphate + Itaconyl-CoA (R02404, EC 6.2.1.5). Catalysed by succinyl-CoA synthetase alpha subunit: sucD.
  2-Aminomuconate <=> gamma-Oxalocrotonate. 2-Aminomuconate + H2O <=> gamma-Oxalocrotonate + Ammonia (R03887, EC 3.5.99.5). Catalysed by 2-aminomuconate deaminase: MUN79_28470.
  D-Ribulose 5-phosphate <=> D-Ribulose. ATP + D-Ribulose <=> ADP + D-Ribulose 5-phosphate (R01526, EC 2.7.1.16). Catalysed by L-ribulokinase: MUN79_15905.
  Guanosine 3'-diphosphate 5'-triphosphate <=> Guanosine 3',5'-bis(diphosphate). Guanosine 3'-diphosphate 5'-triphosphate + H2O <=> Guanosine 3',5'-bis(diphosphate) + Orthophosphate (R03409, EC 3.6.1.11, 3.6.1.40). Catalysed by exopolyphosphatase / guanosine-5'-triphosphate,3'-diphosphate pyrophosphatase: MUN79_17325.
  Guanine <=> GMP. GMP + Diphosphate <=> Guanine + 5-Phospho-alpha-D-ribose 1-diphosphate (R01229, EC 2.4.2.8). Catalysed by hypoxanthine phosphoribosyltransferase: hpt (MUN79_11490).
  Xanthine <=> Xanthosine 5'-phosphate. Xanthosine 5'-phosphate + Diphosphate <=> Xanthine + 5-Phospho-alpha-D-ribose 1-diphosphate (R02142, EC 2.4.2.8). Catalysed by hypoxanthine phosphoribosyltransferase: hpt.
  Xanthosine 5'-phosphate <=> Xanthosine. Xanthosine 5'-phosphate + H2O <=> Xanthosine + Orthophosphate (R02719, EC 3.1.3.5). Catalysed by 5'/3'-nucleotidase: surE.
  dGTP <=> dGMP. dGTP + H2O <=> dGMP + Diphosphate (R01855, EC 3.6.1.-). Catalysed by XTP/dITP diphosphohydrolase: MUN79_28015.
  Deoxyguanosine <=> dGMP. dGMP + H2O <=> Deoxyguanosine + Orthophosphate (R01968, EC 3.1.3.5). Catalysed by 5'/3'-nucleotidase: surE.
  Dihydrofolate <=> Folate. Dihydrofolate + NAD+ <=> Folate + NADH + H+ (R02235, EC 1.5.1.3). Catalysed by dihydrofolate reductase: MUN79_24015.
  Folate <=> Tetrahydrofolate. Tetrahydrofolate + 2 NAD+ <=> Folate + 2 NADH + 2 H+ (R00937, EC 1.5.1.3). Catalysed by dihydrofolate reductase: MUN79_24015.
  Folinic acid <=> 5,10-Methenyltetrahydrofolate. ATP + Folinic acid + H+ <=> ADP + Orthophosphate + 5,10-Methenyltetrahydrofolate (R02301, EC 6.3.3.2). Catalysed by 5-formyltetrahydrofolate cyclo-ligase: MUN79_03115.
  Tetrahydrofolate <=> 10-Formyltetrahydrofolate. L-Methionyl-tRNA + 10-Formyltetrahydrofolate <=> Tetrahydrofolate + N-Formylmethionyl-tRNA (R03940, EC 2.1.2.9). Catalysed by methionyl-tRNA formyltransferase: fmt (MUN79_24010).
  Tetrahydrofolate <=> 5,10-Methenyltetrahydrofolate. 5'-Phosphoribosylglycinamide + 5,10-Methenyltetrahydrofolate + H2O <=> 5'-Phosphoribosyl-N-formylglycinamide + Tetrahydrofolate (R04326, EC 2.1.2.2). Catalysed by phosphoribosylglycinamide formyltransferase 1: purN.
  Folate <=> Tetrahydrofolate. Tetrahydrofolate + 2 NADP+ <=> Folate + 2 NADPH + 2 H+ (R00940, EC 1.5.1.3). Catalysed by dihydrofolate reductase: MUN79_24015.
  Dihydrofolate <=> Folate. Dihydrofolate + NADP+ <=> Folate + NADPH + H+ (R02236, EC 1.5.1.3). Catalysed by dihydrofolate reductase: MUN79_24015.
  Thiosulfate <=> Sulfite. Thiosulfate + Cyanide ion <=> Sulfite + Thiocyanate (R01931, EC 2.8.1.1). Catalysed by thiosulfate/3-mercaptopyruvate sulfurtransferase: MUN79_22720; thiosulfate sulfurtransferase: MUN79_18785.
  AMP <=> Adenine. AMP + H2O <=> Adenine + D-Ribose 5-phosphate (R00182, EC 3.2.2.4). Catalysed by AMP nucleosidase: MUN79_16070.
  dADP <=> dAMP. ATP + dAMP <=> ADP + dADP (R01547, EC 2.7.4.3). Catalysed by adenylate kinase: MUN79_11495.
  dAMP <=> Deoxyadenosine. dAMP + H2O <=> Deoxyadenosine + Orthophosphate (R02088, EC 3.1.3.5). Catalysed by 5'/3'-nucleotidase: surE.
  dAMP <=> Deoxyadenosine. ATP + Deoxyadenosine <=> ADP + dAMP (R02089, EC 2.7.1.76). Catalysed by deoxyadenosine/deoxycytidine kinase: MUN79_12385.
  Dimethyl sulfone <=> Methanesulfonic acid. Dimethyl sulfone + 2 Reduced FMN + 2 Oxygen <=> Methanesulfonic acid + Formaldehyde + 2 FMN + 2 H2O (R10203, EC 1.14.14.35). Catalysed by dimethylsulfone monooxygenase: MUN79_13085.
  L-Methionine <=> Methanethiol. L-Methionine + H2O <=> Methanethiol + Ammonia + 2-Oxobutanoate (R00654, EC 4.4.1.11). Catalysed by methionine-gamma-lyase: MUN79_24740.
  L-Methionine <=> L-Methionine S-oxide. L-Methionine + Thioredoxin disulfide + H2O <=> L-Methionine S-oxide + Thioredoxin (R02025, EC 1.8.4.14). Catalysed by L-methionine (R)-S-oxide reductase: MUN79_05910.
  Cob(I)yrinate a,c diamide <=> Adenosyl cobyrinate a,c diamide. Cob(I)yrinate a,c diamide + ATP <=> Adenosyl cobyrinate a,c diamide + Triphosphate (R05220, EC 2.5.1.17). Catalysed by cob(I)alamin adenosyltransferase: MUN79_26485.
  IMP <=> Hypoxanthine. IMP + Diphosphate <=> Hypoxanthine + 5-Phospho-alpha-D-ribose 1-diphosphate (R01132, EC 2.4.2.8). Catalysed by hypoxanthine phosphoribosyltransferase: hpt.
  Hydroxyspheroidene <=> Hydroxyspheroidenone. Hydroxyspheroidene + 2 Oxygen + 4 Reduced ferredoxin + 4 H+ <=> Hydroxyspheroidenone + 3 H2O + 4 Oxidized ferredoxin (R07538, EC 1.14.15.9). Catalysed by spheroidene monooxygenase: MUN79_20765.
  Spheroidene <=> Spheroidenone. Spheroidene + 2 Oxygen + 4 Reduced ferredoxin + 4 H+ <=> Spheroidenone + 3 H2O + 4 Oxidized ferredoxin (R07537, EC 1.14.15.9). Catalysed by spheroidene monooxygenase: MUN79_20765.
  Dimethylallyl diphosphate <=> tRNA containing 6-isopentenyladenosine. Dimethylallyl diphosphate + tRNA adenine <=> Diphosphate + tRNA containing 6-isopentenyladenosine (R01122, EC 2.5.1.75). Catalysed by tRNA dimethylallyltransferase: miaA (MUN79_22655).
  3-Methyl-2-oxobutanoic acid <=> [Dihydrolipoyllysine-residue (2-methylpropanoyl)transferase] S-(2-methylpropanoyl)dihydrolipoyllysine. 3-Methyl-2-oxobutanoic acid + Enzyme N6-(lipoyl)lysine <=> [Dihydrolipoyllysine-residue (2-methylpropanoyl)transferase] S-(2-methylpropanoyl)dihydrolipoyllysine + CO2 (R01701, EC 1.2.4.4). Catalysed by 2-oxoisovalerate dehydrogenase E1 component subunit alpha: MUN79_20455; 2-oxoisovalerate dehydrogenase E1 component subunit beta: MUN79_20450; 2-oxoisovalerate dehydrogenase E1 component: MUN79_02670.
  2-Oxobutanoate <=> 2-(alpha-Hydroxypropyl)thiamine diphosphate. 2-Oxobutanoate + Thiamin diphosphate <=> 2-(alpha-Hydroxypropyl)thiamine diphosphate + CO2 (R10996, EC 1.2.4.4). Catalysed by 2-oxoisovalerate dehydrogenase E1 component subunit alpha: MUN79_20455; 2-oxoisovalerate dehydrogenase E1 component subunit beta: MUN79_20450; 2-oxoisovalerate dehydrogenase E1 component: MUN79_02670.
  2-(alpha-Hydroxypropyl)thiamine diphosphate <=> Enzyme N6-(S-propyldihydrolipoyl)lysine. 2-(alpha-Hydroxypropyl)thiamine diphosphate + Enzyme N6-(lipoyl)lysine <=> Enzyme N6-(S-propyldihydrolipoyl)lysine + Thiamin diphosphate (R10997, EC 1.2.4.4). Catalysed by 2-oxoisovalerate dehydrogenase E1 component subunit alpha: MUN79_20455; 2-oxoisovalerate dehydrogenase E1 component subunit beta: MUN79_20450; 2-oxoisovalerate dehydrogenase E1 component: MUN79_02670.
  (S)-3-Methyl-2-oxopentanoic acid <=> [Dihydrolipoyllysine-residue (2-methylpropanoyl)transferase] S-(2-methylbutanoyl)dihydrolipoyllysine. (S)-3-Methyl-2-oxopentanoic acid + Enzyme N6-(lipoyl)lysine <=> [Dihydrolipoyllysine-residue (2-methylpropanoyl)transferase] S-(2-methylbutanoyl)dihydrolipoyllysine + CO2 (R04225, EC 1.2.4.4). Catalysed by 2-oxoisovalerate dehydrogenase E1 component subunit alpha: MUN79_20455; 2-oxoisovalerate dehydrogenase E1 component subunit beta: MUN79_20450; 2-oxoisovalerate dehydrogenase E1 component: MUN79_02670.
  alpha-D-Glucose <=> D-Fructose (R00878, EC 5.3.1.5). Catalysed by xylose isomerase: xylA (MUN79_09810).
  D-Fructose <=> D-Fructose 6-phosphate. ATP + D-Fructose <=> ADP + D-Fructose 6-phosphate (R00760, EC 2.7.1.4). Catalysed by fructokinase: MUN79_22890.
  D-Fructose 1-phosphate <=> Glycerone phosphate. D-Fructose 1-phosphate <=> Glycerone phosphate + D-Glyceraldehyde (R02568, EC 4.1.2.13). Catalysed by fructose-bisphosphate aldolase, class II: fbaA.
  CTP <=> CMP. CTP + H2O <=> CMP + Diphosphate (R00515, EC 3.6.1.-). Catalysed by nucleoside triphosphate pyrophosphatase: MUN79_20280.
  CMP <=> Cytidine. CMP + H2O <=> Cytidine + Orthophosphate (R00511, EC 3.1.3.5). Catalysed by 5'/3'-nucleotidase: surE.
  Cytidine <=> Uridine. Cytidine + H2O <=> Uridine + Ammonia (R01878, EC 3.5.4.5). Catalysed by cytidine deaminase: MUN79_18115.
  Uracil <=> Cytosine. Cytosine + H2O <=> Uracil + Ammonia (R00974, EC 3.5.4.1). Catalysed by cytosine/creatinine deaminase: MUN79_21410.
  CMP <=> Cytidine. ATP + Cytidine <=> ADP + CMP (R00513, EC 2.7.1.48). Catalysed by uridine kinase: MUN79_28020.
  CMP <=> Cytidine. UTP + Cytidine <=> UDP + CMP (R00516). Catalysed by uridine kinase: MUN79_28020.
  CMP <=> Cytidine. GTP + Cytidine <=> GDP + CMP (R00517, EC 2.7.1.48). Catalysed by uridine kinase: MUN79_28020.
  CMP <=> Cytidine. dATP + Cytidine <=> dADP + CMP (R01548). Catalysed by uridine kinase: MUN79_28020.
  CMP <=> Cytidine. dGTP + Cytidine <=> dGDP + CMP (R02091). Catalysed by uridine kinase: MUN79_28020.
  CMP <=> Cytidine. dCTP + Cytidine <=> dCDP + CMP (R02371). Catalysed by uridine kinase: MUN79_28020.
  CMP <=> Cytidine. dUTP + Cytidine <=> dUDP + CMP (R02372). Catalysed by uridine kinase: MUN79_28020.
  CDP <=> CMP. ATP + CMP <=> ADP + CDP (R00512, EC 2.7.4.25). Catalysed by CMP/dCMP kinase: cmk (MUN79_10225).
  dCTP <=> dUTP. dCTP + H2O <=> dUTP + Ammonia (R02325, EC 3.5.4.13). Catalysed by dCTP deaminase: dcd (MUN79_16465).
  L-Serine <=> D-Serine (R00589, EC 5.1.1.10). Catalysed by amino-acid racemase: MUN79_18005.
  L-Serine <=> Dehydroalanine. L-Serine <=> Dehydroalanine + H2O (R00590, EC 4.3.1.17). Catalysed by L-serine dehydratase: sdaAA, sdaAB.
  L-Serine <=> 5,10-Methylenetetrahydromethanopterin. L-Serine + 5,6,7,8-Tetrahydromethanopterin <=> 5,10-Methylenetetrahydromethanopterin + Glycine + H2O (R09099, EC 2.1.2.1). Catalysed by glycine hydroxymethyltransferase: MUN79_05010.
  Chitin <=> N-Acetyl-D-glucosamine. Chitin + H2O <=> N-Acetyl-D-glucosamine + Chitin (R01206, EC 3.2.1.14). Catalysed by chitinase: MUN79_20690, MUN79_27515.
  Chitin <=> Chitobiose. Chitin + H2O <=> Chitobiose + Chitin (R02334, EC 3.2.1.14). Catalysed by chitinase: MUN79_20690, MUN79_27515.
  Chitobiose <=> N-Acetyl-D-glucosamine. Chitobiose + H2O <=> 2 N-Acetyl-D-glucosamine (R00022, EC 3.2.1.52). Catalysed by hexosaminidase: MUN79_20705.
  Uroporphyrinogen I <=> Coproporphyrinogen I. Uroporphyrinogen I <=> Coproporphyrinogen I + 4 CO2 (R04972, EC 4.1.1.37). Catalysed by uroporphyrinogen decarboxylase: hemE.
  Heme <=> Heme O. Heme + H2O + trans,trans-Farnesyl diphosphate <=> Heme O + Diphosphate (R07411, EC 2.5.1.141). Catalysed by heme o synthase: cyoE (MUN79_26245).
  Heme O <=> Heme A. Heme O + H2O + 2 Acceptor <=> Heme A + 2 Reduced acceptor (R07412, EC 1.17.99.9). Catalysed by heme a synthase: MUN79_26250.
  Hydroxyproline <=> L-1-Pyrroline-3-hydroxy-5-carboxylate. Hydroxyproline + NAD+ <=> L-1-Pyrroline-3-hydroxy-5-carboxylate + NADH + H+ (R03291, EC 1.5.1.2). Catalysed by pyrroline-5-carboxylate reductase: proC.
  Hydroxyproline <=> L-1-Pyrroline-3-hydroxy-5-carboxylate. Hydroxyproline + NADP+ <=> L-1-Pyrroline-3-hydroxy-5-carboxylate + NADPH + H+ (R03293, EC 1.5.1.2). Catalysed by pyrroline-5-carboxylate reductase: proC.
  UMP <=> UTP. UTP + H2O <=> UMP + Diphosphate (R00662, EC 3.6.1.-). Catalysed by nucleoside triphosphate pyrophosphatase: MUN79_20280.
  UMP <=> Uridine. UMP + H2O <=> Uridine + Orthophosphate (R00963, EC 3.1.3.5). Catalysed by 5'/3'-nucleotidase: surE.
  UMP <=> Uracil. UMP + Diphosphate <=> Uracil + 5-Phospho-alpha-D-ribose 1-diphosphate (R00966, EC 2.4.2.9). Catalysed by uracil phosphoribosyltransferase: upp (MUN79_08205).
  UMP <=> Uridine. UTP + Uridine <=> UDP + UMP (R00967). Catalysed by uridine kinase: MUN79_28020.
  UMP <=> Uridine. GTP + Uridine <=> GDP + UMP (R00968, EC 2.7.1.48). Catalysed by uridine kinase: MUN79_28020.
  UMP <=> Uridine. ITP + Uridine <=> IDP + UMP (R00970). Catalysed by uridine kinase: MUN79_28020.
  UMP <=> Uridine. dGTP + Uridine <=> dGDP + UMP (R01880). Catalysed by uridine kinase: MUN79_28020.
  UMP <=> Uridine. dTTP + Uridine <=> dTDP + UMP (R02097). Catalysed by uridine kinase: MUN79_28020.
  UMP <=> Uridine. dCTP + Uridine <=> dCDP + UMP (R02327). Catalysed by uridine kinase: MUN79_28020.
  UMP <=> Uridine. dUTP + Uridine <=> dUDP + UMP (R02332). Catalysed by uridine kinase: MUN79_28020.
  Thiamin diphosphate <=> Thiamin monophosphate. Thiamin diphosphate + H2O <=> Thiamin monophosphate + Orthophosphate (R00615, EC 3.6.1.-). Catalysed by ribosome biogenesis GTPase / thiamine phosphate phosphatase: rsgA.
  Thiamin diphosphate <=> Thiamin triphosphate. Thiamin diphosphate + ADP <=> Thiamin triphosphate + AMP (R11319, EC 2.7.4.3). Catalysed by adenylate kinase: MUN79_11495.
  1-Phosphatidyl-D-myo-inositol <=> Inositol 1-phosphate. 1-Phosphatidyl-D-myo-inositol + H2O <=> Inositol 1-phosphate + 1,2-Diacyl-sn-glycerol (R03332, EC 4.6.1.13). Catalysed by 1-phosphatidylinositol phosphodiesterase: MUN79_15550.
  Inositol 1-phosphate <=> myo-Inositol. Inositol 1-phosphate + H2O <=> myo-Inositol + Orthophosphate (R01185, EC 3.1.3.25). Catalysed by myo-inositol-1(or 4)-monophosphatase: MUN79_04935, MUN79_16765.
  Menaquinone <=> Menaquinol. Menaquinone + H+ + NADH <=> Menaquinol + NAD+ (R02964, EC 1.6.5.2). Catalysed by NAD(P)H dehydrogenase (quinone): wrbA (MUN79_00760); NAD(P)H dehydrogenase (quinone): MUN79_00695, MUN79_20365, MUN79_23690, MUN79_28530.
  Links Ubiquinol and Ubiquinone. 2 Ubiquinol + Oxygen + 4 H+ <=> 2 Ubiquinone + 2 H2O + 4 H+ (R11325, EC 7.1.1.7). Catalysed by cytochrome bd ubiquinol oxidase subunit I: MUN79_04110; cytochrome bd ubiquinol oxidase subunit II: MUN79_04105.
  meso-2,6-Diaminoheptanedioate <=> UDP-N-acetylmuramoyl-L-alanyl-gamma-D-glutamyl-meso-2,6-diaminopimelate. ATP + UDP-N-acetylmuramoyl-L-alanyl-D-glutamate + meso-2,6-Diaminoheptanedioate <=> ADP + Orthophosphate + UDP-N-acetylmuramoyl-L-alanyl-gamma-D-glutamyl-meso-2,6-diaminopimelate (R02788, EC 6.3.2.13). Catalysed by UDP-N-acetylmuramoyl-L-alanyl-D-glutamate--2,6-diaminopimelate ligase: MUN79_13320.
  UDP-N-acetylmuramoyl-L-alanyl-gamma-D-glutamyl-meso-2,6-diaminopimelate <=> UDP-N-acetylmuramoyl-L-alanyl-D-glutamyl-6-carboxy-L-lysyl-D-alanyl-D-alanine. ATP + UDP-N-acetylmuramoyl-L-alanyl-gamma-D-glutamyl-meso-2,6-diaminopimelate + D-Alanyl-D-alanine <=> ADP + Orthophosphate + UDP-N-acetylmuramoyl-L-alanyl-D-glutamyl-6-carboxy-L-lysyl-D-alanyl-D-alanine (R04617, EC 6.3.2.10). Catalysed by UDP-N-acetylmuramoyl-tripeptide--D-alanyl-D-alanine ligase: MUN79_01685.
